Methane metabolism in Cellvibrio gilvus (strain ATCC 13127 / NRRL B-14078)
Subsystem of Path2Models BMID000000140516, a genome-scale metabolic model of Cellvibrio gilvus (strain ATCC 13127 / NRRL B-14078). It holds 25 reactions and 35 genes.
The model assigns no subsystems; reactions are grouped by the KEGG pathway of their KEGG reaction, so a group may be only a fragment of its pathway. Arrows are two-way because the pipeline did not curate directions.

- D-fructofuranose 1,6-bisphosphate(4-) <=> D-glyceraldehyde 3-phosphate + glycerone phosphate in the intracellular. D-fructose-1,6-bisphosphate D-glyceraldehyde-3-phosphate-lyase (glycerone-phosphate-forming) (EC 4.1.2.13), encoded by Celgi_2759. KEGG R01068, R01070.
- H(+) + ADP + glycerone phosphate <=> ATP + glycerone in the intracellular. ATP:glycerone phosphotransferase (EC 2.7.1.29), encoded by Celgi_2126 or Celgi_2127. KEGG R01011.
- H(+) + D-fructofuranose 1,6-bisphosphate(4-) + ADP <=> ATP + beta-D-fructofuranose 6-phosphate(2-) in the intracellular. ATP:D-fructose-6-phosphate 1-phosphotransferase (EC 2.7.1.11), encoded by Celgi_1623 or Celgi_2417. KEGG R00756, R04779.
- H2O + D-fructofuranose 1,6-bisphosphate(4-) <=> beta-D-fructofuranose 6-phosphate(2-) + phosphate in the intracellular. D-Fructose-1,6-bisphosphate 1-phosphohydrolase (EC 3.1.3.11), encoded by Celgi_1623 or Celgi_2417. KEGG R00762, R04780.
- H(+) + NADH(2-) + oxaloacetate <=> NAD(+) + (S)-malate in the intracellular. (S)-malate:NAD+ oxidoreductase (EC 1.1.1.299, 1.1.1.37, 1.1.1.38), encoded by Celgi_0934 or Celgi_1856. KEGG R00342.
- H(+) + NADH(2-) + 3-phospho-hydroxypyruvate <=> 3-phospho-D-glycerate + NAD(+) in the intracellular. 3-Phospho-D-glycerate:NAD+ 2-oxidoreductase (EC 1.1.1.95), encoded by Celgi_2017. KEGG R01513.
- 3-phospho-D-glycerate <=> 2-phospho-D-glycerate in the intracellular. 2-Phospho-D-glycerate 2,3-phosphomutase (EC 5.4.2.1, 5.4.2.4), encoded by Celgi_0279 or Celgi_0384 or Celgi_1186 or Celgi_1369 or Celgi_3088. KEGG R01518.
- H2O + phosphoenolpyruvate <=> 2-phospho-D-glycerate in the intracellular. 2-phospho-D-glycerate hydro-lyase (phosphoenolpyruvate-forming) (EC 4.2.1.11), encoded by Celgi_0633. KEGG R00658.
- H(+) + NADH(2-) + formaldehyde <=> methanol + NAD(+) in the intracellular. methanol:NAD+ oxidoreductase (EC 1.1.1.244), encoded by Celgi_1968. KEGG R00605.
- hydrogen peroxide + formaldehyde <=> methanol + dioxygen in the intracellular. Methanol:oxygen oxidereductase (EC 1.1.3.13), encoded by Celgi_1968. KEGG R00608.
- 2 H(+) + 2 ferrocytochrome c + formaldehyde <=> methanol + 2 ferricytochrome c in the intracellular. methanol:ferricytochrome-c oxidoreductase (EC 1.1.2.7), encoded by Celgi_1968. KEGG R01146.
- 2-oxoglutarate + O-phospho-L-serine <=> 3-phospho-hydroxypyruvate + L-glutamate in the intracellular. 3-Phosphoserine:2-oxoglutarate aminotransferase (EC 2.6.1.52), encoded by Celgi_0500. KEGG R04173.
- H(+) + F420-0(2-) + GTP + L-glutamate <=> H(+) + coenzyme F420-1(3-) + GDP(2-) + phosphate in the intracellular. L-glutamate:coenzyme F420-0 ligase (GDP-forming) (EC 6.3.2.31), encoded by Celgi_2157. KEGG R09399.
- H(+) + coenzyme F420-1(3-) + GTP + L-glutamate <=> H(+) + GDP(2-) + coenzyme gamma-F420-2(4-) + phosphate in the intracellular. L-glutamate:coenzyme F420-1 ligase (GDP-forming) (EC 6.3.2.34), encoded by Celgi_2157. KEGG R09400.
- CoA + acetyl phosphate(2-) <=> acetyl-CoA(4-) + phosphate in the intracellular. acetyl-CoA:phosphate acetyltransferase (EC 2.3.1.8), encoded by Celgi_0901. KEGG R00230.
- diphosphate(3-) + AMP + acetyl-CoA(4-) <=> CoA + acetate + ATP in the intracellular. Acetate:CoA ligase (AMP-forming) (EC 6.2.1.1), encoded by Celgi_2636. KEGG R00235.
- acetyl phosphate(2-) + ADP <=> acetate + ATP in the intracellular. ATP:acetate phosphotransferase (EC 2.7.2.1, 2.7.2.15), encoded by Celgi_0900. KEGG R00315.
- H(+) + CO(2) + reduced ferredoxin + acetyl-CoA(4-) <=> CoA + oxidized ferredoxin + pyruvate in the intracellular. pyruvate:ferredoxin 2-oxidoreductase (CoA-acetylating) (EC 1.2.7.-, 1.2.7.1), encoded by Celgi_1360 or Celgi_1398 or Celgi_1480 or Celgi_2365 or Celgi_2508 or Celgi_3089 or Celgi_3090 or Celgi_3091. KEGG R01196.
- H2O + pyruvate + ATP <=> 2 H(+) + AMP + phosphoenolpyruvate + phosphate in the intracellular. ATP:pyruvate,water phosphotransferase (EC 2.7.9.2), encoded by Celgi_1815. KEGG R00199.
- H(+) + oxaloacetate + phosphate <=> CO(2) + H2O + phosphoenolpyruvate in the intracellular. phosphate:oxaloacetate carboxy-lyase (adding phosphate;phosphoenolpyruvate-forming) (EC 4.1.1.31), encoded by Celgi_1195 or Celgi_0626. KEGG R00345.
- H(+) + GMP(3-) + F420-0(2-) <=> 7,8-didemethyl-8-hydroxy-5-deazariboflavin + L-lactyl-2-diphospho-5'-guanosine in the intracellular. (2S)-lactyl-2-diphospho-5'-guanosine:7,8-didemethyl-8-hydroxy-5-deazariboflavin lactylphosphotransferase (EC 2.7.8.28), encoded by Celgi_2151. KEGG R09398.
- H(+) + (2S)-2-phospholactate + GTP <=> diphosphate(3-) + L-lactyl-2-diphospho-5'-guanosine in the intracellular. GTP:2-phospho-L-lactate guanylyltransferase (EC 2.7.7.68), encoded by Celgi_2152. KEGG R09397.
- (6R)-5,10-methylenetetrahydrofolate + H2O + glycine <=> L-serine + (6S)-5,6,7,8-tetrahydrofolate in the intracellular. 5,10-Methylenetetrahydrofolate:glycine hydroxymethyltransferase (EC 2.1.2.1), encoded by Celgi_0949 or Celgi_0089. KEGG R00945.
- H2O + glycine + 5,10-methylenetetrahydromethanopterin(3-) <=> L-serine + 5,6,7,8-tetrahydromethanopterin(3-) in the intracellular. 5,10-methylenetetrahydromethanopterin:glycine hydroxymethyltransferase (EC 2.1.2.-, 2.1.2.1), encoded by Celgi_0949. KEGG R09099.
- L-serine + glyoxylate <=> glycine + 3-hydroxypyruvate in the intracellular. L-Serine:glyoxylate aminotransferase (EC 2.6.1.45), encoded by Celgi_0949. KEGG R00588.